# Carbon metabolism - Mycolicibacterium moriokaense
KEGG pathway mmor01200
Organism: Mycolicibacterium moriokaense (Prokaryotes > Bacteria > Actinomycetota > Mycolicibacterium)
Derived from the reference map by orthology, which does not show that the pathway is active here.
Class: Pathway map

Carbon metabolism is the most basic aspect of life. This map presents an overall view of central carbon metabolism, where the number of carbons is shown for each compound denoted by a circle, excluding a cofactor (CoA, CoM, THF, or THMPT) that is replaced by an asterisk. The map contains carbon utilization pathways of glycolysis (map00010), pentose phosphate pathway (map00030), and citrate cycle (map00020), and six known carbon fixation pathways (map00710 and map00720) as well as some pathways of methane metabolism (map00680). The six carbon fixation pathways are: (1) reductive pentose phosphate cycle (Calvin cycle) in plants and cyanobacteria that perform oxygenic photosynthesis, (2) reductive citrate cycle in photosynthetic green sulfur bacteria and some chemolithoautotrophs, (3) 3-hydroxypropionate bi-cycle in photosynthetic green nonsulfur bacteria, two variants of 4-hydroxybutyrate pathways in Crenarchaeota called (4) hydroxypropionate-hydroxybutyrate cycle and (5) dicarboxylate-hydroxybutyrate cycle, and (6) reductive acetyl-CoA pathway in methanogenic bacteria.

## Reductive pentose phosphate cycle (Calvin cycle) (module M00165, complete in this genome)
1) CO2 + D-Ribulose 1,5-bisphosphate => 3-Phospho-D-glycerate. D-Ribulose 1,5-bisphosphate + CO2 + H2O <=> 2 3-Phospho-D-glycerate (R00024, EC 4.1.1.39). Catalysed by ribulose-bisphosphate carboxylase large chain: cbbL (MMOR_25020); ribulose-bisphosphate carboxylase small chain: MMOR_25010.
2) 3-Phospho-D-glycerate <=> 3-Phospho-D-glyceroyl phosphate. ATP + 3-Phospho-D-glycerate <=> ADP + 3-Phospho-D-glyceroyl phosphate (R01512, EC 2.7.2.3). Catalysed by phosphoglycerate kinase: pgk (MMOR_37770).
3) 3-Phospho-D-glyceroyl phosphate <=> D-Glyceraldehyde 3-phosphate. D-Glyceraldehyde 3-phosphate + Orthophosphate + NAD+ <=> 3-Phospho-D-glyceroyl phosphate + NADH + H+ (R01061, EC 1.2.1.12). Catalysed by glyceraldehyde 3-phosphate dehydrogenase (phosphorylating): gapA (MMOR_37780).
4) D-Glyceraldehyde 3-phosphate <=> Glycerone phosphate (R01015, EC 5.3.1.1). Catalysed by triosephosphate isomerase (TIM): tpiA (MMOR_37760).
5) D-Glyceraldehyde 3-phosphate + Glycerone phosphate <=> D-Fructose 1,6-bisphosphate. D-Fructose 1,6-bisphosphate <=> Glycerone phosphate + D-Glyceraldehyde 3-phosphate (R01068, EC 4.1.2.13). Catalysed by fructose-bisphosphate aldolase, class I: fbaB (MMOR_25030), MMOR_31310; fructose-bisphosphate aldolase, class II: fbaA (MMOR_60320).
6) D-Fructose 1,6-bisphosphate => D-Fructose 6-phosphate. D-Fructose 1,6-bisphosphate + H2O <=> D-Fructose 6-phosphate + Orthophosphate (R00762, EC 3.1.3.11). Catalysed by fructose-1,6-bisphosphatase I / sedoheptulose-1,7-bisphosphatase: fbp (MMOR_24980); fructose-1,6-bisphosphatase II: glpX (MMOR_18220).
7) D-Fructose 6-phosphate + D-Glyceraldehyde 3-phosphate <=> D-Erythrose 4-phosphate + D-Xylulose 5-phosphate (R01067, EC 2.2.1.1). Catalysed by transketolase: MMOR_24570, MMOR_24580, MMOR_25260, tkt (MMOR_37660).
8) D-Erythrose 4-phosphate + Glycerone phosphate => Sedoheptulose 1,7-bisphosphate. Sedoheptulose 1,7-bisphosphate <=> Glycerone phosphate + D-Erythrose 4-phosphate (R01829, EC 4.1.2.13). Catalysed by fructose-bisphosphate aldolase, class I: fbaB, MMOR_31310; fructose-bisphosphate aldolase, class II: fbaA.
9) From the product of step 7: D-Erythrose 4-phosphate + D-Fructose 6-phosphate <=> Sedoheptulose 7-phosphate + D-Glyceraldehyde 3-phosphate. Sedoheptulose 7-phosphate + D-Glyceraldehyde 3-phosphate <=> D-Erythrose 4-phosphate + D-Fructose 6-phosphate (R08575, EC 2.2.1.2). Catalysed by transaldolase: tal (MMOR_37670).
10) From the product of step 8: Sedoheptulose 1,7-bisphosphate => Sedoheptulose 7-phosphate. Sedoheptulose 1,7-bisphosphate + H2O <=> Sedoheptulose 7-phosphate + Orthophosphate (R01845, EC 3.1.3.11, 3.1.3.37). Catalysed by fructose-1,6-bisphosphatase I / sedoheptulose-1,7-bisphosphatase: fbp.
11) Sedoheptulose 7-phosphate + D-Glyceraldehyde 3-phosphate <=> D-Ribose 5-phosphate + D-Xylulose 5-phosphate (R01641, EC 2.2.1.1). Catalysed by transketolase: MMOR_24570, MMOR_24580, MMOR_25260, tkt.
12) D-Ribose 5-phosphate <=> D-Ribulose 5-phosphate (R01056, EC 5.3.1.6). Catalysed by ribose 5-phosphate isomerase B: rpiB (MMOR_25530).
13) From the product of step 11: D-Xylulose 5-phosphate <=> D-Ribulose 5-phosphate. D-Ribulose 5-phosphate <=> D-Xylulose 5-phosphate (R01529, EC 5.1.3.1). Catalysed by ribulose-phosphate 3-epimerase: rpe_1 (MMOR_25250), rpe_2 (MMOR_37990).
14) D-Ribulose 5-phosphate => D-Ribulose 1,5-bisphosphate. ATP + D-Ribulose 5-phosphate <=> ADP + D-Ribulose 1,5-bisphosphate (R01523, EC 2.7.1.19). Catalysed by phosphoribulokinase: MMOR_24990.

## Pentose phosphate pathway (Pentose phosphate cycle) (module M00004, complete in this genome)
1) beta-D-Glucose 6-phosphate => D-Glucono-1,5-lactone 6-phosphate. beta-D-Glucose 6-phosphate + NADP+ <=> D-Glucono-1,5-lactone 6-phosphate + NADPH + H+ (R02736, EC 1.1.1.363, 1.1.1.49). Catalysed by glucose-6-phosphate 1-dehydrogenase: zwf1 (MMOR_17180), zwf_1 (MMOR_37680), zwf_2 (MMOR_53910). Alternatively: beta-D-Glucose 6-phosphate + NAD+ <=> D-Glucono-1,5-lactone 6-phosphate + NADH + H+ (R10907, EC 1.1.1.363). Catalysed by glucose-6-phosphate 1-dehydrogenase: zwf1, zwf_1, zwf_2.
2) D-Glucono-1,5-lactone 6-phosphate => 6-Phospho-D-gluconate. D-Glucono-1,5-lactone 6-phosphate + H2O <=> 6-Phospho-D-gluconate (R02035, EC 3.1.1.31). Catalysed by 6-phosphogluconolactonase: pgl (MMOR_37700).
3) 6-Phospho-D-gluconate => D-Ribulose 5-phosphate. 6-Phospho-D-gluconate + NADP+ <=> D-Ribulose 5-phosphate + CO2 + NADPH + H+ (R01528, EC 1.1.1.44). Catalysed by 6-phosphogluconate dehydrogenase: MMOR_04550, MMOR_17170, gnd (MMOR_33070). Alternatively: 6-Phospho-D-gluconate + NAD+ <=> D-Ribulose 5-phosphate + CO2 + NADH + H+ (R10221, EC 1.1.1.343). Catalysed by 6-phosphogluconate dehydrogenase: MMOR_04550, MMOR_17170, gnd.
4) D-Ribulose 5-phosphate <=> D-Xylulose 5-phosphate. Reaction R01529 (rpe_1, rpe_2), as in step 13 of module M00165.
5) From the product of step 3: D-Ribulose 5-phosphate <=> D-Ribose 5-phosphate. Reaction R01056 (rpiB), as in step 12 of module M00165.
6) D-Ribose 5-phosphate + D-Xylulose 5-phosphate <=> Sedoheptulose 7-phosphate + D-Glyceraldehyde 3-phosphate. Reaction R01641 (MMOR_24570, MMOR_24580, MMOR_25260, tkt), as in step 11 of module M00165.
7) Sedoheptulose 7-phosphate + D-Glyceraldehyde 3-phosphate <=> D-Erythrose 4-phosphate + D-Fructose 6-phosphate. Reaction R08575 (tal), as in step 9 of module M00165.
8) D-Erythrose 4-phosphate + D-Xylulose 5-phosphate <=> D-Fructose 6-phosphate + D-Glyceraldehyde 3-phosphate. Reaction R01067 (MMOR_24570, MMOR_24580, MMOR_25260, tkt), as in step 7 of module M00165.
9) D-Fructose 6-phosphate <=> alpha-D-Glucose 6-phosphate. alpha-D-Glucose 6-phosphate <=> D-Fructose 6-phosphate (R13199, EC 5.3.1.9). Catalysed by glucose-6-phosphate isomerase: pgi (MMOR_16120).
10) alpha-D-Glucose 6-phosphate <=> beta-D-Glucose 6-phosphate (R02739, EC 5.3.1.9). Catalysed by glucose-6-phosphate isomerase: pgi.

## Glycolysis (Embden-Meyerhof pathway), glucose => pyruvate (module M00001, complete in this genome)
1) alpha-D-Glucose => alpha-D-Glucose 6-phosphate. ATP + alpha-D-Glucose <=> ADP + alpha-D-Glucose 6-phosphate (R01786, EC 2.7.1.2). Catalysed by glucokinase: MMOR_54670. Alternatively: Polyphosphate + alpha-D-Glucose <=> Polyphosphate + alpha-D-Glucose 6-phosphate (R02189, EC 2.7.1.63). Catalysed by polyphosphate glucokinase: MMOR_40000.
2) alpha-D-Glucose 6-phosphate <=> D-Fructose 6-phosphate. Reaction R13199 (pgi), as in step 9 of module M00004.
3) D-Fructose 6-phosphate => D-Fructose 1,6-bisphosphate. ATP + D-Fructose 6-phosphate <=> ADP + D-Fructose 1,6-bisphosphate (R00756, EC 2.7.1.11). Catalysed by 6-phosphofructokinase 2: pfkB (MMOR_48390); ATP-dependent phosphofructokinase / diphosphate-dependent phosphofructokinase: pfkA (MMOR_43810).
4) D-Fructose 1,6-bisphosphate <=> Glycerone phosphate + D-Glyceraldehyde 3-phosphate. Reaction R01068 (fbaB, MMOR_31310, fbaA), as in step 5 of module M00165.
5) Glycerone phosphate <=> D-Glyceraldehyde 3-phosphate. Reaction R01015 (tpiA), as in step 4 of module M00165.
6) D-Glyceraldehyde 3-phosphate <=> 3-Phospho-D-glyceroyl phosphate. Reaction R01061 (gapA), as in step 3 of module M00165.
7) 3-Phospho-D-glyceroyl phosphate <=> 3-Phospho-D-glycerate. Reaction R01512 (pgk), as in step 2 of module M00165.
8) 3-Phospho-D-glycerate <=> 2-Phospho-D-glycerate. 2-Phospho-D-glycerate <=> 3-Phospho-D-glycerate (R01518, EC 5.4.2.11). Catalysed by 2,3-bisphosphoglycerate-dependent phosphoglycerate mutase: gpmA (MMOR_58070).
9) 2-Phospho-D-glycerate <=> Phosphoenolpyruvate. 2-Phospho-D-glycerate <=> Phosphoenolpyruvate + H2O (R00658, EC 4.2.1.11). Catalysed by enolase 1/2/3: eno (MMOR_17110).
10) Phosphoenolpyruvate => Pyruvate. ATP + Pyruvate <=> ADP + Phosphoenolpyruvate (R00200, EC 2.7.1.40). Catalysed by pyruvate kinase: pyk (MMOR_30850).

## Citrate cycle (TCA cycle, Krebs cycle) (module M00009, complete in this genome)
1) Acetyl-CoA + Oxaloacetate <=> Citrate. Citrate + CoA <=> Acetyl-CoA + H2O + Oxaloacetate (R00351, EC 2.3.3.1). Catalysed by citrate synthase: citA (MMOR_14770), gltA (MMOR_14810).
2) Citrate => Isocitrate. Citrate <=> cis-Aconitate + H2O (R01325, EC 4.2.1.3). Catalysed by aconitate hydratase A / 2-methylisocitrate dehydratase: acnA (MMOR_37310). Then: Isocitrate <=> cis-Aconitate + H2O (R01900, EC 4.2.1.3). Catalysed by aconitate hydratase A / 2-methylisocitrate dehydratase: acnA. Alternatively: Citrate <=> Isocitrate (R01324, EC 4.2.1.3). Catalysed by aconitate hydratase A / 2-methylisocitrate dehydratase: acnA.
3) Isocitrate => 2-Oxoglutarate. Isocitrate + NADP+ <=> Oxalosuccinate + NADPH + H+ (R01899, EC 1.1.1.42). Catalysed by isocitrate dehydrogenase: MMOR_52190. Then: Oxalosuccinate <=> 2-Oxoglutarate + CO2 (R00268, EC 1.1.1.42). Catalysed by isocitrate dehydrogenase: MMOR_52190. Alternatively: Isocitrate + NADP+ <=> 2-Oxoglutarate + CO2 + NADPH + H+ (R00267, EC 1.1.1.42). Catalysed by isocitrate dehydrogenase: MMOR_52190.
4) 2-Oxoglutarate + Enzyme N6-(lipoyl)lysine => [Dihydrolipoyllysine-residue succinyltransferase] S-succinyldihydrolipoyllysine. 2-Oxoglutarate + Thiamin diphosphate <=> 3-Carboxy-1-hydroxypropyl-ThPP + CO2 (R00621, EC 1.2.4.2). Catalysed by multifunctional 2-oxoglutarate metabolism enzyme: kgd (MMOR_21190). Then: 3-Carboxy-1-hydroxypropyl-ThPP + Enzyme N6-(lipoyl)lysine <=> [Dihydrolipoyllysine-residue succinyltransferase] S-succinyldihydrolipoyllysine + Thiamin diphosphate (R03316, EC 1.2.4.2). Catalysed by multifunctional 2-oxoglutarate metabolism enzyme: kgd. Alternatively: 2-Oxoglutarate + Enzyme N6-(lipoyl)lysine <=> [Dihydrolipoyllysine-residue succinyltransferase] S-succinyldihydrolipoyllysine + CO2 (R01700, EC 1.2.4.2). Catalysed by multifunctional 2-oxoglutarate metabolism enzyme: kgd.
5) [Dihydrolipoyllysine-residue succinyltransferase] S-succinyldihydrolipoyllysine => Succinyl-CoA + Enzyme N6-(dihydrolipoyl)lysine. Succinyl-CoA + Enzyme N6-(dihydrolipoyl)lysine <=> CoA + [Dihydrolipoyllysine-residue succinyltransferase] S-succinyldihydrolipoyllysine (R02570, EC 2.3.1.61). Catalysed by multifunctional 2-oxoglutarate metabolism enzyme: kgd.
6) Enzyme N6-(dihydrolipoyl)lysine => Enzyme N6-(lipoyl)lysine. Enzyme N6-(dihydrolipoyl)lysine + NAD+ <=> Enzyme N6-(lipoyl)lysine + NADH + H+ (R07618, EC 1.8.1.4). Catalysed by dihydrolipoyl dehydrogenase: lpdA (MMOR_58700).
- Alternative to steps 4-5: 2-Oxoglutarate <=> Succinyl-CoA. 2 Reduced ferredoxin + Succinyl-CoA + CO2 + 2 H+ <=> 2 Oxidized ferredoxin + 2-Oxoglutarate + CoA (R01197, EC 1.2.7.11, 1.2.7.3). Catalysed by 2-oxoglutarate/2-oxoacid ferredoxin oxidoreductase subunit alpha: MMOR_26160; 2-oxoglutarate/2-oxoacid ferredoxin oxidoreductase subunit beta: orB (MMOR_26170).
7) Succinyl-CoA <=> Succinate. ATP + Succinate + CoA <=> ADP + Orthophosphate + Succinyl-CoA (R00405, EC 6.2.1.5). Catalysed by succinyl-CoA synthetase alpha subunit: sucD (MMOR_16200); succinyl-CoA synthetase beta subunit: sucC (MMOR_16190).
8) Succinate <=> Fumarate. Quinone + Succinate <=> Hydroquinone + Fumarate (R02164, EC 1.3.5.1). Catalysed by succinate dehydrogenase flavoprotein subunit: sdhA_1 (MMOR_01710), sdhA_2 (MMOR_51990); succinate dehydrogenase iron-sulfur subunit: MMOR_01720, sdhB (MMOR_52000); succinate dehydrogenase cytochrome b subunit: sdhC (MMOR_51970); succinate dehydrogenase membrane anchor subunit: MMOR_51980.
9) Fumarate <=> (S)-Malate. (S)-Malate <=> Fumarate + H2O (R01082, EC 4.2.1.2). Catalysed by fumarate hydratase, class II: fumC (MMOR_18210).
10) (S)-Malate <=> Oxaloacetate. (S)-Malate + NAD+ <=> Oxaloacetate + NADH + H+ (R00342, EC 1.1.1.37). Catalysed by malate dehydrogenase: mdh (MMOR_21140).

## Glyoxylate cycle (module M00012, complete in this genome)
1) Acetyl-CoA + Oxaloacetate <=> Citrate. Reaction R00351 (citA, gltA), as in step 1 of module M00009.
2) Citrate => cis-Aconitate. Reaction R01325 (acnA), as in step 2 of module M00009.
3) cis-Aconitate => Isocitrate. Reaction R01900 (acnA), as in step 2 of module M00009.
4) Isocitrate => Glyoxylate. Isocitrate <=> Succinate + Glyoxylate (R00479, EC 4.1.3.1). Catalysed by isocitrate/methylisocitrate lyase: aceA_1 (MMOR_34480), aceA_2 (MMOR_58650).
5) Acetyl-CoA + Glyoxylate <=> (S)-Malate. (S)-Malate + CoA <=> Acetyl-CoA + H2O + Glyoxylate (R00472, EC 2.3.3.9). Catalysed by malate synthase: glcB (MMOR_33020).
6) (S)-Malate <=> Oxaloacetate. Reaction R00342 (mdh), as in step 10 of module M00009.

## Glycine cleavage system (module M00621, complete in this genome)
1) Glycine + Lipoylprotein <=> [Protein]-S8-aminomethyldihydrolipoyllysine + CO2 (R03425, EC 1.4.4.2). Catalysed by glycine cleavage system P protein (glycine dehydrogenase): gcvP (MMOR_32990).
2) [Protein]-S8-aminomethyldihydrolipoyllysine + Tetrahydrofolate <=> Dihydrolipoylprotein + 5,10-Methylenetetrahydrofolate + Ammonia (R04125, EC 2.1.2.10). Catalysed by glycine cleavage system T protein (aminomethyltransferase): gcvT (MMOR_30120), MMOR_34880.
3) Dihydrolipoylprotein => Lipoylprotein. Dihydrolipoylprotein + NAD+ <=> Lipoylprotein + NADH + H+ (R03815, EC 1.8.1.4). Catalysed by dihydrolipoyl dehydrogenase: lpdA.
4) From the substrate of step 2: Glycine + Tetrahydrofolate => Ammonia + 5,10-Methylenetetrahydrofolate. Glycine + Tetrahydrofolate + NAD+ <=> 5,10-Methylenetetrahydrofolate + Ammonia + CO2 + NADH + H+ (R01221, EC 1.4.1.27). Catalysed by glycine cleavage system P protein (glycine dehydrogenase): gcvP; dihydrolipoyl dehydrogenase: lpdA; glycine cleavage system T protein (aminomethyltransferase): gcvT, MMOR_34880; glycine cleavage system H protein: gcvH (MMOR_32940).

## Serine biosynthesis, glycerate-3P => serine (module M00020, complete in this genome)
1) 3-Phospho-D-glycerate => 3-Phosphonooxypyruvate. 3-Phospho-D-glycerate + NAD+ <=> 3-Phosphonooxypyruvate + NADH + H+ (R01513, EC 1.1.1.95). Catalysed by D-3-phosphoglycerate dehydrogenase / 2-oxoglutarate reductase: serA (MMOR_43690), MMOR_46540, serA2 (MMOR_53720).
2) 3-Phosphonooxypyruvate => O-Phospho-L-serine. O-Phospho-L-serine + 2-Oxoglutarate <=> 3-Phosphonooxypyruvate + L-Glutamate (R04173, EC 2.6.1.52). Catalysed by phosphoserine aminotransferase: serC (MMOR_14680).
3) O-Phospho-L-serine => L-Serine. O-Phospho-L-serine + H2O <=> L-Serine + Orthophosphate (R00582, EC 3.1.3.3). Catalysed by phosphoserine phosphatase: serB (MMOR_44190).

## Propanoyl-CoA metabolism, propanoyl-CoA => succinyl-CoA (module M00741, complete in this genome)
1) Propanoyl-CoA => (S)-Methylmalonyl-CoA. ATP + Propanoyl-CoA + HCO3- <=> ADP + Orthophosphate + (S)-Methylmalonyl-CoA (R01859, EC 6.4.1.3). Catalysed by acetyl-CoA/propionyl-CoA/long-chain acyl-CoA carboxylase, biotin carboxylase, biotin carboxyl carrier protein: MMOR_51410; acetyl-CoA/propionyl-CoA carboxylase carboxyl transferase subunit: MMOR_29420; propionyl-CoA/long-chain acyl-CoA carboxylase carboxyl transferase subunit: MMOR_51360; acyl-CoA carboxylase epsilon subunit: MMOR_51370.
2) (S)-Methylmalonyl-CoA => (R)-Methylmalonyl-CoA. (R)-Methylmalonyl-CoA <=> (S)-Methylmalonyl-CoA (R02765, EC 5.1.99.1). Catalysed by methylmalonyl-CoA/ethylmalonyl-CoA epimerase: mce (MMOR_22380).
3) (R)-Methylmalonyl-CoA <=> Succinyl-CoA (R00833, EC 5.4.99.2). Catalysed by methylmalonyl-CoA mutase: MMOR_37140, mutA (MMOR_37150); methylmalonyl-CoA mutase, N-terminal domain: MMOR_22810; methylmalonyl-CoA mutase, C-terminal domain: MMOR_22820.

## Phosphate acetyltransferase-acetate kinase pathway, acetyl-CoA => acetate (module M00579, complete in this genome)
1) Acetyl-CoA <=> Acetyl phosphate. Acetyl-CoA + Orthophosphate <=> CoA + Acetyl phosphate (R00230, EC 2.3.1.8). Catalysed by phosphate acetyltransferase: pta (MMOR_59860).
2) Acetyl phosphate <=> Acetate. ATP + Acetate <=> ADP + Acetyl phosphate (R00315, EC 2.7.2.1). Catalysed by acetate kinase: ackA (MMOR_59850).

## Reductive citrate cycle (Arnon-Buchanan cycle) (module M00173, partly present)
1) Acetyl-CoA <=> Pyruvate. 2 Reduced ferredoxin + Acetyl-CoA + CO2 + 2 H+ <=> 2 Oxidized ferredoxin + Pyruvate + CoA (R01196, EC 1.2.7.11). Catalysed by 2-oxoglutarate/2-oxoacid ferredoxin oxidoreductase subunit alpha: MMOR_26160; 2-oxoglutarate/2-oxoacid ferredoxin oxidoreductase subunit beta: orB.
2) Pyruvate => Phosphoenolpyruvate. ATP + Pyruvate + H2O <=> AMP + Phosphoenolpyruvate + Orthophosphate (R00199, EC 2.7.9.2). Catalysed by pyruvate, water dikinase: MMOR_05530, MMOR_48400. Alternatively: ATP + Pyruvate + Orthophosphate <=> AMP + Phosphoenolpyruvate + Diphosphate (R00206, EC 2.7.9.1). Catalysed by pyruvate, orthophosphate dikinase: ppdK (MMOR_05500).
3) Phosphoenolpyruvate => Oxaloacetate. Orthophosphate + Oxaloacetate <=> H2O + Phosphoenolpyruvate + CO2 (R00345, EC 4.1.1.31). Catalysed by phosphoenolpyruvate carboxylase: ppc (MMOR_37740).
- Alternative to steps 2-3: Pyruvate => Oxaloacetate. ATP + Pyruvate + HCO3- <=> ADP + Orthophosphate + Oxaloacetate (R00344, EC 6.4.1.1). Catalysed by pyruvate carboxylase: pyc (MMOR_43270).
4) Oxaloacetate <=> (S)-Malate. Reaction R00342 (mdh), as in step 10 of module M00009.
5) (S)-Malate <=> Fumarate. Reaction R01082 (fumC), as in step 9 of module M00009.
6) Fumarate <=> Succinate. Reaction R02164 (sdhA_1, sdhA_2, MMOR_01720, sdhB, sdhC, MMOR_51980), as in step 8 of module M00009.
7) Succinate <=> Succinyl-CoA. Reaction R00405 (sucD, sucC), as in step 7 of module M00009.
8) Succinyl-CoA <=> 2-Oxoglutarate. Reaction R01197 (MMOR_26160, orB), as in the alternative to steps 4-5 of module M00009.
9) 2-Oxoglutarate <=> Isocitrate. Reaction R00267 (MMOR_52190), as in step 3 of module M00009.
10) Isocitrate => cis-Aconitate. Reaction R01900 (acnA), as in step 2 of module M00009.
11) cis-Aconitate => Citrate. Reaction R01325 (acnA), as in step 2 of module M00009.
12) Citrate => (3S)-Citryl-CoA. Reaction R01322. No gene is listed for this step.
13) (3S)-Citryl-CoA => Oxaloacetate + Acetyl-CoA. Reaction R00354. No gene is listed for this step.

## Further reactions
- Acetyl-CoA => Malonyl-CoA. ATP + Acetyl-CoA + HCO3- <=> ADP + Orthophosphate + Malonyl-CoA (R00742, EC 6.4.1.2). Catalysed by acetyl-CoA carboxylase biotin carboxyl carrier protein: MMOR_50670; acetyl-CoA/propionyl-CoA/long-chain acyl-CoA carboxylase, biotin carboxylase, biotin carboxyl carrier protein: MMOR_51410; acetyl-CoA/propionyl-CoA carboxylase carboxyl transferase subunit: MMOR_29420.
- 3-Hydroxypropionyl-CoA => Propenoyl-CoA. 3-Hydroxypropionyl-CoA <=> Propenoyl-CoA + H2O (R03045, EC 4.2.1.17). Catalysed by 3-hydroxyacyl-CoA dehydrogenase / enoyl-CoA hydratase / 3-hydroxybutyryl-CoA epimerase: MMOR_14380.
- 2-Methylfumaryl-CoA <=> 3-Methylfumaryl-CoA (R09283, EC 5.4.1.3). Catalysed by 2-methylfumaryl-CoA isomerase: MMOR_42620.
- Crotonoyl-CoA <=> (S)-3-Hydroxybutanoyl-CoA. (S)-3-Hydroxybutanoyl-CoA <=> Crotonoyl-CoA + H2O (R03026, EC 4.2.1.17). Catalysed by 3-hydroxyacyl-CoA dehydrogenase / enoyl-CoA hydratase / 3-hydroxybutyryl-CoA epimerase: MMOR_14380.
- (S)-3-Hydroxybutanoyl-CoA <=> Acetoacetyl-CoA. (S)-3-Hydroxybutanoyl-CoA + NAD+ <=> Acetoacetyl-CoA + NADH + H+ (R01975, EC 1.1.1.35). Catalysed by 3-hydroxyacyl-CoA dehydrogenase / enoyl-CoA hydratase / 3-hydroxybutyryl-CoA epimerase: MMOR_14380.
- Acetoacetyl-CoA <=> Acetyl-CoA. 2 Acetyl-CoA <=> CoA + Acetoacetyl-CoA (R00238, EC 2.3.1.9). Catalysed by acetyl-CoA C-acetyltransferase: MMOR_00790, MMOR_01020, MMOR_01800, MMOR_05890, MMOR_05910, MMOR_06110, fadA6 (MMOR_11990), MMOR_12160, MMOR_12430, MMOR_14370, MMOR_15600, MMOR_16210, MMOR_17940, MMOR_22390, MMOR_33330, MMOR_45160, MMOR_48010.
- (2S)-Ethylmalonyl-CoA <=> (2R)-Ethylmalonyl-CoA (R09979, EC 5.1.99.1). Catalysed by methylmalonyl-CoA/ethylmalonyl-CoA epimerase: mce.
- D-Ribulose 1,5-bisphosphate => 2-Phosphoglycolate + 3-Phospho-D-glycerate. D-Ribulose 1,5-bisphosphate + Oxygen <=> 3-Phospho-D-glycerate + 2-Phosphoglycolate (R03140, EC 4.1.1.39). Catalysed by ribulose-bisphosphate carboxylase large chain: cbbL; ribulose-bisphosphate carboxylase small chain: MMOR_25010.
- Hydrogen peroxide => Oxygen. 2 Hydrogen peroxide <=> Oxygen + 2 H2O (R00009, EC 1.11.1.6). Catalysed by catalase: MMOR_09250.
- Glycine => L-Serine. 5,10-Methylenetetrahydrofolate + Glycine + H2O <=> Tetrahydrofolate + L-Serine (R00945, EC 2.1.2.1). Catalysed by glycine hydroxymethyltransferase: glyA (MMOR_18160).
- (S)-Malate <=> Pyruvate. (S)-Malate + NAD+ <=> Pyruvate + CO2 + NADH + H+ (R00214, EC 1.1.1.38). Catalysed by malate dehydrogenase (oxaloacetate-decarboxylating): MMOR_21150, sfcA (MMOR_39740).
- 5,10-Methylenetetrahydromethanopterin => 5-Methyl-5,6,7,8-tetrahydromethanopterin. 5,10-Methylenetetrahydromethanopterin + Reduced coenzyme F420 <=> 5-Methyl-5,6,7,8-tetrahydromethanopterin + Coenzyme F420 (R04464, EC 1.5.98.2). Catalysed by 5,10-methylenetetrahydromethanopterin reductase: MMOR_05480, MMOR_22830, hmd (MMOR_28450), MMOR_42210.
- Acetate => Acetyl-CoA. ATP + Acetate + CoA <=> AMP + Diphosphate + Acetyl-CoA (R00235, EC 6.2.1.1). Catalysed by acetyl-CoA synthetase: MMOR_10820.
- 10-Formyltetrahydrofolate => 5,10-Methenyltetrahydrofolate. 5,10-Methenyltetrahydrofolate + H2O <=> 10-Formyltetrahydrofolate + H+ (R01655, EC 3.5.4.9). Catalysed by methylenetetrahydrofolate dehydrogenase (NADP+) / methenyltetrahydrofolate cyclohydrolase: folD (MMOR_52260).
- 5,10-Methenyltetrahydrofolate => 5,10-Methylenetetrahydrofolate. 5,10-Methylenetetrahydrofolate + NADP+ <=> 5,10-Methenyltetrahydrofolate + NADPH (R01220, EC 1.5.1.5). Catalysed by methylenetetrahydrofolate dehydrogenase (NADP+) / methenyltetrahydrofolate cyclohydrolase: folD.
- Propanoyl-CoA => Propenoyl-CoA. Electron-transferring flavoprotein + Propanoyl-CoA <=> Reduced electron-transferring flavoprotein + Propenoyl-CoA (R04432, EC 1.3.8.1). Catalysed by butyryl-CoA dehydrogenase: bcd2 (MMOR_09740).
- Propanoyl-CoA => Propenoyl-CoA. Propanoyl-CoA + Oxygen <=> Propenoyl-CoA + Hydrogen peroxide (R12356, EC 1.3.3.6). Catalysed by acyl-CoA oxidase: MMOR_28100.
- 3-Oxopropanoate => Acetyl-CoA. 3-Oxopropanoate + CoA + NAD+ <=> Acetyl-CoA + CO2 + NADH + H+ (R00705, EC 1.2.1.18, 1.2.1.27). Catalysed by malonate-semialdehyde dehydrogenase (acetylating) / methylmalonate-semialdehyde dehydrogenase: mmsA_1 (MMOR_25760), mmsA_2 (MMOR_53480).
- 3-Oxopropanoate => Acetyl-CoA. 3-Oxopropanoate + CoA + NADP+ <=> Acetyl-CoA + CO2 + NADPH + H+ (R00706, EC 1.2.1.18). Catalysed by malonate-semialdehyde dehydrogenase (acetylating) / methylmalonate-semialdehyde dehydrogenase: mmsA_1, mmsA_2.
- O-Acetyl-L-serine + Hydrogen sulfide => L-Cysteine. O-Acetyl-L-serine + Hydrogen sulfide <=> L-Cysteine + Acetate (R00897, EC 2.5.1.47). Catalysed by cysteine synthase: MMOR_10640.
- D-Ribose 5-phosphate <=> 5-Phospho-alpha-D-ribose 1-diphosphate. ATP + D-Ribose 5-phosphate <=> AMP + 5-Phospho-alpha-D-ribose 1-diphosphate (R01049, EC 2.7.6.1). Catalysed by ribose-phosphate pyrophosphokinase: prs (MMOR_17040).
- (Z)-But-2-ene-1,2,3-tricarboxylate <=> (2S,3R)-3-Hydroxybutane-1,2,3-tricarboxylate. (2S,3R)-3-Hydroxybutane-1,2,3-tricarboxylate <=> (Z)-But-2-ene-1,2,3-tricarboxylate + H2O (R04425, EC 4.2.1.99). Catalysed by aconitate hydratase A / 2-methylisocitrate dehydratase: acnA.
- Pyruvate => Acetyl-CoA. Pyruvate + CoA + NAD+ <=> Acetyl-CoA + CO2 + NADH + H+ (R00209, EC 1.2.1.104). Catalysed by pyruvate dehydrogenase E1 component: aceE (MMOR_29480); dihydrolipoyl dehydrogenase: lpdA; pyruvate dehydrogenase E2 component (dihydrolipoyllysine-residue acetyltransferase): sucB (MMOR_30070).
- Butanoyl-CoA => Crotonoyl-CoA. Butanoyl-CoA + FAD <=> FADH2 + Crotonoyl-CoA (R01175, EC 1.3.3.6, 1.3.8.1). Catalysed by acyl-CoA oxidase: MMOR_28100; butyryl-CoA dehydrogenase: bcd2.
- (S)-3-Hydroxybutanoyl-CoA <=> Acetoacetyl-CoA. (S)-3-Hydroxybutanoyl-CoA + NADP+ <=> Acetoacetyl-CoA + NADPH + H+ (R01976, EC 1.1.1.157). Catalysed by 3-hydroxybutyryl-CoA dehydrogenase: fadB2 (MMOR_58640).
- 2-Oxoglutarate => Succinyl-CoA. 2-Oxoglutarate + CoA + NAD+ <=> Succinyl-CoA + CO2 + NADH + H+ (R08549, EC 1.2.1.105). Catalysed by dihydrolipoyl dehydrogenase: lpdA; multifunctional 2-oxoglutarate metabolism enzyme: kgd.
- alpha-D-Glucose 6-phosphate <=> beta-D-Fructose 6-phosphate (R02740, EC 5.3.1.9). Catalysed by glucose-6-phosphate isomerase: pgi.
- L-Serine => Ammonia + Pyruvate. L-Serine <=> Pyruvate + Ammonia (R00220, EC 4.3.1.19). Catalysed by threonine dehydratase: MMOR_33980, ilvA (MMOR_36920).
- D-Gluconic acid => 6-Phospho-D-gluconate. ATP + D-Gluconic acid <=> ADP + 6-Phospho-D-gluconate (R01737, EC 2.7.1.12). Catalysed by gluconokinase: aroK (MMOR_35310).
- Formaldehyde => Formate. S-(Hydroxymethyl)glutathione + NAD+ <=> S-Formylglutathione + NADH + H+ (R06983, EC 1.1.1.284). Catalysed by S-(hydroxymethyl)glutathione dehydrogenase / alcohol dehydrogenase: MMOR_13160.
- D-Glucono-1,5-lactone => D-Gluconic acid. D-Glucono-1,5-lactone + H2O <=> D-Gluconic acid (R01519, EC 3.1.1.17). Catalysed by gluconolactonase: MMOR_19250.

## Modules complete in this genome
- Serine biosynthesis, glycerate-3P => serine (M00020)
- Citrate cycle, first carbon oxidation, oxaloacetate => 2-oxoglutarate (M00010)
- Citrate cycle, second carbon oxidation, 2-oxoglutarate => oxaloacetate (M00011)
- Glyoxylate cycle (M00012)
- Glycolysis, core module involving three-carbon compounds (M00002)
- Pentose phosphate pathway (Pentose phosphate cycle) (M00004)
- PRPP biosynthesis, ribose-5P => PRPP (M00005)
- Pentose phosphate pathway, oxidative phase, glucose-6P => ribulose-5P (M00006)
- Glycolysis (Embden-Meyerhof pathway), glucose => pyruvate (M00001)
- Pentose phosphate pathway, non-oxidative phase, fructose-6P => ribose-5P (M00007)
- Citrate cycle (TCA cycle, Krebs cycle) (M00009)
- Propanoyl-CoA metabolism, propanoyl-CoA => succinyl-CoA (M00741)
- Glycine cleavage system (M00621)
- Phosphate acetyltransferase-acetate kinase pathway, acetyl-CoA => acetate (M00579)
- CAM (Crassulacean acid metabolism), dark (M00168)
- Pyruvate oxidation, pyruvate => acetyl-CoA (M00307)
- Reductive pentose phosphate cycle (Calvin cycle) (M00165)
